blankName (saracardoso/Metabolic_Models): Oxidative phosphorylation
Organism: Homo sapiens
10 reactions and 100 genes.

1. MAR03975, EC 3.6.1.1
   H2O + PPi -> H+ + 2 Pi  (endoplasmic reticulum)
   Genes: LHPP or PPA2 or PRUNE1 or PPA1
   Evidence: PMID 10542310, 16300924 Closed in the default model.

2. MAR03977, EC 3.6.1.1
   H2O + PPi -> H+ + 2 Pi  (cytosol)
   Genes: LHPP or PPA2 or PRUNE1 or PPA1
   Evidence: PMID 10542310, 16300924 Closed in the default model.

3. MAR03979, EC 3.6.1.1
   H2O + PPi -> H+ + 2 Pi  (peroxisome)
   Genes: LHPP or PPA2 or PRUNE1 or PPA1
   Evidence: PMID 10542310, 16300924 Closed in the default model.

4. MAR06911, EC 1.5.5.1
   FADH2 + ubiquinone <-> FAD + ubiquinol  (mitochondria)
   Genes: ETFB or ETFA or SDHC or ETFDH

5. MAR06912, EC 3.6.1.1
   H2O + PPi -> H+ + 2 Pi  (mitochondria)
   Genes: LHPP or PPA2 or PRUNE1 or PPA1
   Evidence: PMID 10542310, 16300924 Closed in the default model.

6. MAR06916, EC 3.6.1.3, 3.6.1.5, 3.6.3.1, 3.6.3.10, 3.6.3.14, 3.6.3.8, 3.6.3.9, 3.6.4.3, 3.6.4.4, 3.6.4.6, 3.6.4.12, 3.6.4.13
   ADP [mitochondria] + Pi [mitochondria] + 3 H+ [inner mitochondria] -> ATP [mitochondria] + 2 H+ [mitochondria] + H2O [mitochondria]
   Genes: ATP5F1D and ATP5F1B and ATP5PB and ATP5F1E and ATP5MC2 and ATP5F1A and ATP5MC3 and ATP5PF and ATP5MJ and ATP5MC1 and ATP5F1C and ATP5MG and ATP5PD and ATP5ME and ATP5MK and MT-ATP6 and MT-ATP8 and ATP5MF and ATP5PO
   Evidence: PMID 2687158

7. MAR06921, EC 1.6.5.3
   5 H+ [mitochondria] + NADH [mitochondria] + ubiquinone [mitochondria] -> NAD+ [mitochondria] + ubiquinol [mitochondria] + 4 H+ [inner mitochondria]
   Genes: NDUFAB1 and NDUFS1 and NDUFB4 and NDUFB2 and NDUFB7 and NDUFC1 and NDUFS8 and NDUFS7 and NDUFB3 and NDUFA8 and NDUFA1 and NDUFA5 and NDUFA10 and NDUFA2 and NDUFB5 and NDUFA9 and NDUFB10 and NDUFS6 and NDUFB11 and NDUFB9 and NDUFC2 and NDUFS2 and NDUFV3 and NDUFS4 and NDUFB6 and NDUFB8 and NDUFV1 and NDUFS5 and NDUFA3 and NDUFA11 and NDUFV2 and NDUFB1 and NDUFA12 and NDUFA6 and NDUFA13 and COXFA4 and MT-ND6 and MT-ND2 and MT-ND5 and MT-ND3 and MT-ND4 and MT-ND1 and MT-ND4L and NDUFS3
   Evidence: PMID 8443209

8. MAR06914, EC 1.9.3.1
   4 ferrocytochrome C [mitochondria] + 8 H+ [mitochondria] + O2 [mitochondria] -> 4 ferricytochrome C [mitochondria] + 2 H2O [mitochondria] + 4 H+ [inner mitochondria]
   Genes: COX6A1 and COX7A2 and COX6B1 and COX7C and COX4I2 and COX4I1 and COX7B and COX5B and COX6A2 and COX6B2 and COX7A1 and COX6C and COX7B2 and COX8A and COX5A and COX8C and MT-CO2 and MT-CO1 and MT-CO3
   Evidence: PMID 3030416

9. MAR06918, EC 1.10.2.2
   2 ferricytochrome C [mitochondria] + 2 H+ [mitochondria] + ubiquinol [mitochondria] -> 2 ferrocytochrome C [mitochondria] + ubiquinone [mitochondria] + 4 H+ [inner mitochondria]
   Genes: UQCRC1 and UQCR11 and UQCRC2 and UQCRB and UQCRQ and UQCRFS1 and UQCRH and CYC1 and UQCR10 and MT-CYB
   Evidence: PMID 459885

10. CYOOm3i
   4 ferrocytochrome C [mitochondria] + 7.92 H+ [mitochondria] + O2 [mitochondria] -> 4 ferricytochrome C [mitochondria] + 1.96 H2O [mitochondria] + 0.02 O2- [mitochondria] + 4 H+ [inner mitochondria]
   Genes: COX6A1 and COX7A2 and COX6B1 and COX7C and COX4I2 and COX4I1 and COX7B and COX5B and COX6A2 and COX6B2 and COX7A1 and COX6C and COX7B2 and COX8A and COX5A and COX8C and MT-CO2 and MT-CO1 and MT-CO3

Genes: LHPP, PPA2, PRUNE1, PPA1, ETFB, ETFA, SDHC, ETFDH, COX6A1, COX7A2, COX6B1, COX7C, COX4I2, COX4I1, COX7B, COX5B, COX6A2, COX6B2, COX7A1, COX6C, COX7B2, COX8A, COX5A, COX8C, MT-CO2, MT-CO1, MT-CO3, ATP5F1D, ATP5F1B, ATP5PB, ATP5F1E, ATP5MC2, ATP5F1A, ATP5MC3, ATP5PF, ATP5MJ, ATP5MC1, ATP5F1C, ATP5MG, ATP5PD, ATP5ME, ATP5MK, MT-ATP6, MT-ATP8, ATP5MF, ATP5PO, UQCRC1, UQCR11, UQCRC2, UQCRB, UQCRQ, UQCRFS1, UQCRH, CYC1, UQCR10, MT-CYB, NDUFAB1, NDUFS1, NDUFB4, NDUFB2, NDUFB7, NDUFC1, NDUFS8, NDUFS7, NDUFB3, NDUFA8, NDUFA1, NDUFA5, NDUFA10, NDUFA2, NDUFB5, NDUFA9, NDUFB10, NDUFS6, NDUFB11, NDUFB9, NDUFC2, NDUFS2, NDUFV3, NDUFS4, NDUFB6, NDUFB8, NDUFV1, NDUFS5, NDUFA3, NDUFA11, NDUFV2, NDUFB1, NDUFA12, NDUFA6, NDUFA13, COXFA4, MT-ND6, MT-ND2, MT-ND5, MT-ND3, MT-ND4, MT-ND1, MT-ND4L, NDUFS3